A KEGG organism pathway
Organism: Flagellimonas sp. MMG031 (Prokaryotes > Bacteria > Bacteroidota > Flagellimonas)
Derived from the reference map by orthology, which does not show that the pathway is active here.
Only part of this genome's gene assignments is listed here.

[Reactions]
beta-Alanine => Pantothenate. ATP + (R)-Pantoate + beta-Alanine <=> AMP + Diphosphate + Pantothenate (R02473, EC 6.3.2.1). Catalysed by pantoate--beta-alanine ligase: panC (ABNE31_01640).
L-Aspartate => beta-Alanine. L-Aspartate <=> beta-Alanine + CO2 (R00489, EC 4.1.1.11). Catalysed by aspartate 1-decarboxylase: panD (ABNE31_01645).
3-Ureidopropionate <=> beta-Alanine. 3-Ureidopropionate + H2O <=> beta-Alanine + CO2 + Ammonia (R00905, EC 3.5.1.6). Catalysed by beta-ureidopropionase / N-carbamoyl-L-amino-acid hydrolase: ABNE31_02125.

Name of this pathway: beta-Alanine metabolism - Flagellimonas sp. MMG031
KEGG pathway fld00410
Class: Metabolism > Metabolism of other amino acids
